Pathway: Arginine and proline metabolism - Campylobacter subantarcticus LMG 24377
KEGG pathway csf00330
Organism: Campylobacter subantarcticus LMG 24377 (Prokaryotes > Bacteria > Campylobacterota > Campylobacter)
Genes are placed on KEGG's reference pathway by orthology. The organism may not use every step.
Class: Metabolism > Amino acid metabolism

## Proline degradation, proline => glutamate (module M00970, complete in this genome)
1) L-Proline => (S)-1-Pyrroline-5-carboxylate. L-Proline + Quinone <=> (S)-1-Pyrroline-5-carboxylate + Hydroquinone (R01253, EC 1.5.5.2). Catalysed by RHH-type transcriptional regulator, proline utilization regulon repressor / proline dehydrogenase / delta 1-pyrroline-5-carboxylate dehydrogenase: putA (CSUB8523_0380).
2) (S)-1-Pyrroline-5-carboxylate <=> L-Glutamate 5-semialdehyde. L-Glutamate 5-semialdehyde <=> (S)-1-Pyrroline-5-carboxylate + H2O (R03314). Non-enzymatic.
3) L-Glutamate 5-semialdehyde => L-Glutamate. L-Glutamate 5-semialdehyde + NADP+ + H2O <=> L-Glutamate + NADPH + H+ (R13148, EC 1.2.1.88). Catalysed by RHH-type transcriptional regulator, proline utilization regulon repressor / proline dehydrogenase / delta 1-pyrroline-5-carboxylate dehydrogenase: putA.

## Further reactions
* L-Arginine => Agmatine. L-Arginine <=> Agmatine + CO2 (R00566, EC 4.1.1.19). Catalysed by arginine decarboxylase: speA (CSUB8523_0882).
* (S)-1-Pyrroline-5-carboxylate <=> L-Proline. L-Proline + NADP+ <=> (S)-1-Pyrroline-5-carboxylate + NADPH + H+ (R01251, EC 1.5.1.2). Catalysed by pyrroline-5-carboxylate reductase: proC (CSUB8523_1230).
* (S)-1-Pyrroline-5-carboxylate <=> L-Proline. L-Proline + NAD+ <=> (S)-1-Pyrroline-5-carboxylate + NADH + H+ (R01248, EC 1.5.1.2). Catalysed by pyrroline-5-carboxylate reductase: proC.
* Agmatine => N-Carbamoylputrescine. Agmatine + H2O <=> N-Carbamoylputrescine + Ammonia (R01416, EC 3.5.3.12). Catalysed by agmatine deiminase: aguA (CSUB8523_1162).
* N-Carbamoylputrescine => Putrescine. N-Carbamoylputrescine + H2O <=> Putrescine + CO2 + Ammonia (R01152, EC 3.5.1.53). Catalysed by N-carbamoylputrescine amidase: aguB (CSUB8523_1160).
* Carboxyspermidine => Spermidine. Carboxyspermidine <=> Spermidine + CO2 (R09081, EC 4.1.1.96). Catalysed by carboxynorspermidine decarboxylase: nspC (CSUB8523_0367).
* Spermidine => 4-Aminobutyraldehyde. Spermidine + Oxygen + H2O <=> 1,3-Diaminopropane + 4-Aminobutyraldehyde + Hydrogen peroxide (R01914, EC 1.5.99.6). Catalysed by spermidine dehydrogenase: CSUB8523_1348.
* Spermidine => 4-Aminobutyraldehyde. Spermidine + Acceptor + H2O <=> 1,3-Diaminopropane + 4-Aminobutyraldehyde + Reduced acceptor (R01915, EC 1.5.99.6). Catalysed by spermidine dehydrogenase: CSUB8523_1348.
* N1-[(S)-3-amino-3-carboxypropyl]agmatine => N1-(3-Aminopropyl)agmatine. N1-[(S)-3-amino-3-carboxypropyl]agmatine <=> N1-(3-Aminopropyl)agmatine + CO2 (R13284, EC 4.1.1.127). Catalysed by carboxyaminopropylagmatine decarboxylase: nspC.
* L-Glutamate 5-semialdehyde => L-Glutamate. L-Glutamate 5-semialdehyde + NAD+ + H2O <=> L-Glutamate + NADH + H+ (R00245, EC 1.2.1.88). Catalysed by RHH-type transcriptional regulator, proline utilization regulon repressor / proline dehydrogenase / delta 1-pyrroline-5-carboxylate dehydrogenase: putA.
* (S)-1-Pyrroline-5-carboxylate => L-Glutamate. (S)-1-Pyrroline-5-carboxylate + NAD+ + 2 H2O <=> L-Glutamate + NADH + H+ (R00707, EC 1.2.1.88). Catalysed by RHH-type transcriptional regulator, proline utilization regulon repressor / proline dehydrogenase / delta 1-pyrroline-5-carboxylate dehydrogenase: putA.
* L-1-Pyrroline-3-hydroxy-5-carboxylate => Hydroxyproline. Hydroxyproline + NAD+ <=> L-1-Pyrroline-3-hydroxy-5-carboxylate + NADH + H+ (R03291, EC 1.5.1.2). Catalysed by pyrroline-5-carboxylate reductase: proC.
* L-1-Pyrroline-3-hydroxy-5-carboxylate => Hydroxyproline. Hydroxyproline + NADP+ <=> L-1-Pyrroline-3-hydroxy-5-carboxylate + NADPH + H+ (R03293, EC 1.5.1.2). Catalysed by pyrroline-5-carboxylate reductase: proC.
* L-4-Hydroxyglutamate semialdehyde => L-erythro-4-Hydroxyglutamate. L-erythro-4-Hydroxyglutamate + NADH + H+ <=> L-4-Hydroxyglutamate semialdehyde + NAD+ + H2O (R05051, EC 1.2.1.88). Catalysed by RHH-type transcriptional regulator, proline utilization regulon repressor / proline dehydrogenase / delta 1-pyrroline-5-carboxylate dehydrogenase: putA.
* L-erythro-4-Hydroxyglutamate => (4R)-4-Hydroxy-2-oxoglutarate. L-erythro-4-Hydroxyglutamate + 2-Oxoglutarate <=> (4R)-4-Hydroxy-2-oxoglutarate + L-Glutamate (R05052, EC 2.6.1.1). Catalysed by aspartate aminotransferase: aspB (CSUB8523_0608).
* L-erythro-4-Hydroxyglutamate => (4R)-4-Hydroxy-2-oxoglutarate. D-Aspartate + (4R)-4-Hydroxy-2-oxoglutarate <=> Oxaloacetate + L-erythro-4-Hydroxyglutamate (R05053, EC 2.6.1.21). Catalysed by D-alanine transaminase: CSUB8523_1449.
* L-1-Pyrroline-3-hydroxy-5-carboxylate => L-erythro-4-Hydroxyglutamate. L-1-Pyrroline-3-hydroxy-5-carboxylate + NAD+ + 2 H2O <=> L-erythro-4-Hydroxyglutamate + NADH + H+ (R04444, EC 1.2.1.88). Catalysed by RHH-type transcriptional regulator, proline utilization regulon repressor / proline dehydrogenase / delta 1-pyrroline-5-carboxylate dehydrogenase: putA.
* L-1-Pyrroline-3-hydroxy-5-carboxylate => L-erythro-4-Hydroxyglutamate. L-1-Pyrroline-3-hydroxy-5-carboxylate + NADP+ + 2 H2O <=> L-erythro-4-Hydroxyglutamate + NADPH + H+ (R04445, EC 1.2.1.88). Catalysed by RHH-type transcriptional regulator, proline utilization regulon repressor / proline dehydrogenase / delta 1-pyrroline-5-carboxylate dehydrogenase: putA.
* Carboxynorspermidine => Norspermidine. Carboxynorspermidine <=> Norspermidine + CO2 (R09082, EC 4.1.1.96). Catalysed by carboxynorspermidine decarboxylase: nspC.

## Modules complete in this genome
* Proline degradation, proline => glutamate (M00970)
